blankName (saracardoso/Metabolic_Models): Leukotriene metabolism (part 2 of 2)
Organism: Homo sapiens
169 reactions and 205 genes.

84. MAR01161, EC 1.3.3.6
   5-oxo-12(R)-hydroxy-eicosa-(8E,10E,14Z)-trienoyl-CoA + O2 -> 5-oxo-12(R)-hydroxy-eicosa-(2E,8E,10E,14Z)-tetraenoyl-CoA + H2O2  (mitochondria)
   Genes: ACOX3 or ACOX1
   Evidence: PMID 7649996

85. MAR01163, EC 4.2.1.17
   5-oxo-12(R)-hydroxy-eicosa-(2E,8E,10E,14Z)-tetraenoyl-CoA + H2O -> 3(S),12(R)-dihydroxy-5-oxo-eicosa-(8E,10E,14Z)-trienoyl-CoA  (mitochondria)
   Genes: HADHA and EHHADH and ECHS1
   Evidence: PMID 7649996

86. MAR01165, EC 1.1.1.35, 1.1.1.211
   3(S),12(R)-dihydroxy-5-oxo-eicosa-(8E,10E,14Z)-trienoyl-CoA + NAD+ -> 3,5-dioxo-12(R)-hydroxy-eicosa-(8E,10E,14Z)-trienoyl-CoA + H+ + NADH  (mitochondria)
   Genes: HSD17B10 and HADHA and HADH
   Evidence: PMID 7649996

87. MAR01167, EC 2.3.1.16, 1.1.1.211
   3,5-dioxo-12(R)-hydroxy-eicosa-(8E,10E,14Z)-trienoyl-CoA + CoA -> 3-oxo-10(R)-hydroxy-octadeca-(6E,8E,12Z)-trienoyl-CoA + acetyl-CoA  (mitochondria)
   Genes: HADHA and HADHB and ACAA2
   Evidence: PMID 7649996

88. MAR01170, EC 3.1.2.2
   3-oxo-10(R)-hydroxy-octadeca-(6E,8E,12Z)-trienoyl-CoA + H2O -> 3-oxo-10(R)-hydroxy-octadeca-(6E,8E,12Z)-trienoate + CoA + H+  (mitochondria)
   Genes: ACOT7 or ACOT2 or BAAT or ACOT4 or ACOT1 or ACOT6
   Evidence: PMID 11673457

89. MAR01162, EC 1.3.3.6
   5-oxo-12(R)-hydroxy-eicosa-(8E,10E,14Z)-trienoyl-CoA + O2 -> 5-oxo-12(R)-hydroxy-eicosa-(2E,8E,10E,14Z)-tetraenoyl-CoA + H2O2  (peroxisome)
   Genes: ACOX3 or ACOX1
   Evidence: PMID 7649996

90. MAR01164, EC 4.2.1.17
   5-oxo-12(R)-hydroxy-eicosa-(2E,8E,10E,14Z)-tetraenoyl-CoA + H2O -> 3(S),12(R)-dihydroxy-5-oxo-eicosa-(8E,10E,14Z)-trienoyl-CoA  (peroxisome)
   Genes: HADHA and EHHADH and ECI1 and ECI2
   Evidence: PMID 7649996

91. MAR01166, EC 1.1.1.35, 1.1.1.211
   3(S),12(R)-dihydroxy-5-oxo-eicosa-(8E,10E,14Z)-trienoyl-CoA + NAD+ -> 3,5-dioxo-12(R)-hydroxy-eicosa-(8E,10E,14Z)-trienoyl-CoA + H+ + NADH  (peroxisome)
   Genes: ACAA1 and EHHADH and HSD17B4
   Evidence: PMID 7649996

92. MAR01168, EC 2.3.1.16
   3,5-dioxo-12(R)-hydroxy-eicosa-(8E,10E,14Z)-trienoyl-CoA + CoA -> 3-oxo-10(R)-hydroxy-octadeca-(6E,8E,12Z)-trienoyl-CoA + acetyl-CoA  (peroxisome)
   Genes: ACAA1 and MYO5B
   Evidence: PMID 7649996

93. MAR01171, EC 3.1.2.2
   3-oxo-10(R)-hydroxy-octadeca-(6E,8E,12Z)-trienoyl-CoA + H2O -> 3-oxo-10(R)-hydroxy-octadeca-(6E,8E,12Z)-trienoate + CoA + H+  (peroxisome)
   Genes: ACOT7 or ACOT2 or BAAT or ACOT4 or ACOT1 or ACOT6
   Evidence: PMID 11673457

94. MAR01186
   5-oxo-(6E)-12-epi-LTB4 <-> 5-oxo-12-HETE  (cytosol)
   Evidence: PMID 1326548, 7929234

95. MAR01190, EC 1.1.1.184
   5-oxo-(6E)-12-epi-LTB4 + H+ + NADPH <-> 6-trans-12-epi-LTB4 + NADP+  (cytosol)
   Genes: DHRS4 or CBR1 or CBR3
   Evidence: PMID 9694844

96. MAR01191, EC 1.1.1.184
   5-oxo-(6E)-12-epi-LTB4 + H+ + NADPH <-> 6-trans-12-epi-LTB4 + NADP+  (mitochondria)
   Genes: DHRS4 or CBR1 or CBR3
   Evidence: PMID 9694844

97. MAR01192, EC 1.1.1.184
   5-oxo-(6E)-12-epi-LTB4 + H+ + NADPH <-> 6-trans-12-epi-LTB4 + NADP+  (peroxisome)
   Genes: DHRS4 or CBR1 or CBR3
   Evidence: PMID 9694844

98. MAR01193, EC 1.14.14.1
   5-oxo-(6E)-12-epi-LTB4 + H+ + NADPH <-> 6,7-dihydro-5-oxo-12-epi-LTB4 + NADP+  (cytosol)
   Genes: CYP3A43 or CYP2D6 or CYP3A5 or CYP2C18 or CYP2E1 or CYP2J2 or CYP19A1 or CYP1B1 or CYP2C9 or CYP2C8 or CYP1A1 or CYP1A2 or CYP4B1 or CYP2U1 or CYP3A4 or CYP3A7 or CYP2C19 or CYP2S1 or CYP4F11 or CYP4Z1 or CYP4F12 or CYP4X1 or CYP4F8 or CYP2B6 or CYP2F1 or CYP2A13 or CYP2A7 or CYP2A6 or CYP3A7-CYP3A51P
   Evidence: PMID 9694844

99. MAR01197
   6,7-dihydro-12-epi-LTB4 + NADP+ <-> 6,7-dihydro-5-oxo-12-epi-LTB4 + H+ + NADPH  (cytosol)

100. MAR01200, EC 6.2.1.3
   5-oxo-12(S)-hydroxy-eicosa-(8E,10E,14Z)-trienoyl-CoA + AMP + PPi <-> 6,7-dihydro-5-oxo-12-epi-LTB4 + ATP + CoA  (cytosol)
   Genes: ACSL4 or ACSBG1 or ACSL3 or ACSBG2 or SLC27A2 or ACSL1 or ACSL6 or ACSL5 or MEIKIN
   Evidence: PMID 9784915

101. MAR01194, EC 1.14.14.1
   5-oxo-(6E)-12-epi-LTB4 + H+ + NADPH <-> 6,7-dihydro-5-oxo-12-epi-LTB4 + NADP+  (mitochondria)
   Genes: CYP3A43 or CYP2D6 or CYP3A5 or CYP2C18 or CYP2E1 or CYP2J2 or CYP19A1 or CYP1B1 or CYP2C9 or CYP2C8 or CYP1A1 or CYP1A2 or CYP4B1 or CYP2U1 or CYP3A4 or CYP3A7 or CYP2C19 or CYP2S1 or CYP4F11 or CYP4Z1 or CYP4F12 or CYP4X1 or CYP4F8 or CYP2B6 or CYP2F1 or CYP2A13 or CYP2A7 or CYP2A6 or CYP3A7-CYP3A51P
   Evidence: PMID 9694844

102. MAR01198
   6,7-dihydro-12-epi-LTB4 + NADP+ <-> 6,7-dihydro-5-oxo-12-epi-LTB4 + H+ + NADPH  (mitochondria)

103. MAR01201, EC 6.2.1.3
   5-oxo-12(S)-hydroxy-eicosa-(8E,10E,14Z)-trienoyl-CoA + AMP + PPi <-> 6,7-dihydro-5-oxo-12-epi-LTB4 + ATP + CoA  (mitochondria)
   Genes: ACSL4 or ACSBG1 or ACSL3 or ACSBG2 or SLC27A2 or ACSL1 or ACSL6 or ACSL5 or MEIKIN
   Evidence: PMID 9784915

104. MAR01195, EC 1.14.14.1
   5-oxo-(6E)-12-epi-LTB4 + H+ + NADPH <-> 6,7-dihydro-5-oxo-12-epi-LTB4 + NADP+  (endoplasmic reticulum)
   Genes: CYP3A43 or CYP2D6 or CYP3A5 or CYP2C18 or CYP2E1 or CYP2J2 or CYP19A1 or CYP1B1 or CYP2C9 or CYP2C8 or CYP1A1 or CYP1A2 or CYP4B1 or CYP2U1 or CYP3A4 or CYP3A7 or CYP2C19 or CYP2S1 or CYP4F11 or CYP4Z1 or CYP4F12 or CYP4X1 or CYP4F8 or CYP2B6 or CYP2F1 or CYP2A13 or CYP2A7 or CYP2A6 or CYP3A7-CYP3A51P
   Evidence: PMID 9694844

105. MAR01202, EC 6.2.1.3
   5-oxo-12(S)-hydroxy-eicosa-(8E,10E,14Z)-trienoyl-CoA + AMP + PPi <-> 6,7-dihydro-5-oxo-12-epi-LTB4 + ATP + CoA  (endoplasmic reticulum)
   Genes: ACSL4 or ACSBG1 or ACSL3 or ACSBG2 or SLC27A2 or ACSL1 or ACSL6 or ACSL5 or MEIKIN
   Evidence: PMID 9784915

106. MAR01196, EC 1.14.14.1
   5-oxo-(6E)-12-epi-LTB4 + H+ + NADPH <-> 6,7-dihydro-5-oxo-12-epi-LTB4 + NADP+  (peroxisome)
   Genes: CYP3A43 or CYP2D6 or CYP3A5 or CYP2C18 or CYP2E1 or CYP2J2 or CYP19A1 or CYP1B1 or CYP2C9 or CYP2C8 or CYP1A1 or CYP1A2 or CYP4B1 or CYP2U1 or CYP3A4 or CYP3A7 or CYP2C19 or CYP2S1 or CYP4F11 or CYP4Z1 or CYP4F12 or CYP4X1 or CYP4F8 or CYP2B6 or CYP2F1 or CYP2A13 or CYP2A7 or CYP2A6 or CYP3A7-CYP3A51P
   Evidence: PMID 9694844

107. MAR01199
   6,7-dihydro-12-epi-LTB4 + NADP+ <-> 6,7-dihydro-5-oxo-12-epi-LTB4 + H+ + NADPH  (peroxisome)

108. MAR01203, EC 6.2.1.3
   5-oxo-12(S)-hydroxy-eicosa-(8E,10E,14Z)-trienoyl-CoA + AMP + PPi <-> 6,7-dihydro-5-oxo-12-epi-LTB4 + ATP + CoA  (peroxisome)
   Genes: ACSL4 or ACSBG1 or ACSL3 or ACSBG2 or SLC27A2 or ACSL1 or ACSL6 or ACSL5 or MEIKIN
   Evidence: PMID 9784915

109. MAR01204, EC 1.3.3.6
   5-oxo-12(S)-hydroxy-eicosa-(8E,10E,14Z)-trienoyl-CoA + O2 -> 5-oxo-12(S)-hydroxy-eicosa-(2E,8E,10E,14Z)-tetraenoyl-CoA + H2O2  (mitochondria)
   Genes: ACOX3 or ACOX1
   Evidence: PMID 7649996

110. MAR01206, EC 4.2.1.17
   5-oxo-12(S)-hydroxy-eicosa-(2E,8E,10E,14Z)-tetraenoyl-CoA + H2O -> 3(S),12(S)-dihydroxy-5-oxo-eicosa-(8E,10E,14Z)-trienoyl-CoA  (mitochondria)
   Genes: HADHA and EHHADH and ECHS1
   Evidence: PMID 7649996

111. MAR01208, EC 1.1.1.35, 1.1.1.211
   3(S),12(S)-dihydroxy-5-oxo-eicosa-(8E,10E,14Z)-trienoyl-CoA + NAD+ -> 3,5-dioxo-12(S)-hydroxy-eicosa-(8E,10E,14Z)-trienoyl-CoA + H+ + NADH  (mitochondria)
   Genes: HSD17B10 and HADHA and HADH
   Evidence: PMID 7649996

112. MAR01210, EC 2.3.1.16, 1.1.1.211
   3,5-dioxo-12(S)-hydroxy-eicosa-(8E,10E,14Z)-trienoyl-CoA + CoA -> 3-oxo-10(S)-hydroxy-octadeca-(6E,8E,12Z)-trienoyl-CoA + acetyl-CoA  (mitochondria)
   Genes: HADHA and HADHB and ACAA2
   Evidence: PMID 7649996

113. MAR01212, EC 3.1.2.2
   3-oxo-10(S)-hydroxy-octadeca-(6E,8E,12Z)-trienoyl-CoA + H2O -> 3-oxo-10(S)-hydroxy-octadeca-(6E,8E,12Z)-trienoate + CoA + H+  (mitochondria)
   Genes: ACOT7 or ACOT2 or BAAT or ACOT4 or ACOT1 or ACOT6
   Evidence: PMID 11673457

114. MAR01205, EC 1.3.3.6
   5-oxo-12(S)-hydroxy-eicosa-(8E,10E,14Z)-trienoyl-CoA + O2 -> 5-oxo-12(S)-hydroxy-eicosa-(2E,8E,10E,14Z)-tetraenoyl-CoA + H2O2  (peroxisome)
   Genes: ACOX3 or ACOX1
   Evidence: PMID 7649996

115. MAR01207, EC 4.2.1.17
   5-oxo-12(S)-hydroxy-eicosa-(2E,8E,10E,14Z)-tetraenoyl-CoA + H2O -> 3(S),12(S)-dihydroxy-5-oxo-eicosa-(8E,10E,14Z)-trienoyl-CoA  (peroxisome)
   Genes: HADHA and EHHADH and ECI1 and ECI2
   Evidence: PMID 7649996

116. MAR01209, EC 1.1.1.35, 1.1.1.211
   3(S),12(S)-dihydroxy-5-oxo-eicosa-(8E,10E,14Z)-trienoyl-CoA + NAD+ -> 3,5-dioxo-12(S)-hydroxy-eicosa-(8E,10E,14Z)-trienoyl-CoA + H+ + NADH  (peroxisome)
   Genes: ACAA1 and EHHADH and HSD17B4
   Evidence: PMID 7649996

117. MAR01211, EC 2.3.1.16
   3,5-dioxo-12(S)-hydroxy-eicosa-(8E,10E,14Z)-trienoyl-CoA + CoA -> 3-oxo-10(S)-hydroxy-octadeca-(6E,8E,12Z)-trienoyl-CoA + acetyl-CoA  (peroxisome)
   Genes: ACAA1 and MYO5B
   Evidence: PMID 7649996

118. MAR01213, EC 3.1.2.2
   3-oxo-10(S)-hydroxy-octadeca-(6E,8E,12Z)-trienoyl-CoA + H2O -> 3-oxo-10(S)-hydroxy-octadeca-(6E,8E,12Z)-trienoate + CoA + H+  (peroxisome)
   Genes: ACOT7 or ACOT2 or BAAT or ACOT4 or ACOT1 or ACOT6
   Evidence: PMID 11673457

119. MAR01245, EC 1.1.1.184
   20-COOH-10,11-dihydro-LTB4 + NADP+ -> 20-COOH-LTB4 + H+ + NADPH  (mitochondria)
   Genes: DHRS4 or CBR1 or CBR3
   Evidence: PMID 9862787, 8847485 Closed in the default model.

120. MAR01247
   20-COOH-LTB4 + CoA + FAD + H2O + NAD+ -> 18-COOH-LTB4 + acetyl-CoA + FADH2 + H+ + NADH  (mitochondria)

121. MAR01249, EC 6.2.1.3
   20-COOH-LTB4 + ATP + CoA <-> 20-CoA-20-oxo-LTB4 + AMP + PPi  (mitochondria)
   Genes: ACSL4 or ACSBG1 or ACSL3 or ACSBG2 or SLC27A2 or ACSL1 or ACSL6 or ACSL5 or MEIKIN
   Evidence: PMID 9784915

122. MAR01253, EC 1.3.3.6
   20-CoA-20-oxo-LTB4 + O2 -> (18E)-20-oxo-20-CoA-LTB4 + H2O2  (mitochondria)
   Genes: ACOX3 or ACOX1
   Evidence: PMID 12054595

123. MAR01255, EC 4.2.1.17
   (18E)-20-oxo-20-CoA-LTB4 + H2O -> 20-CoA-20-oxo-18r-hydroxy-LTB4  (mitochondria)
   Genes: HADHA and EHHADH and ECHS1
   Evidence: PMID 12054595

124. MAR01257, EC 1.1.1.35, 1.1.1.211
   20-CoA-20-oxo-18r-hydroxy-LTB4 + NAD+ -> 18,20-dioxo-20-CoA-LTB4 + H+ + NADH  (mitochondria)
   Genes: HSD17B10 and HADHA and HADH
   Evidence: PMID 12054595

125. MAR01259, EC 2.3.1.16, 1.1.1.211
   18,20-dioxo-20-CoA-LTB4 + CoA -> 18-CoA-18-oxo-dinor-LTB4 + acetyl-CoA  (mitochondria)
   Genes: HADHA and HADHB and ACAA2
   Evidence: PMID 12054595

126. MAR01261, EC 3.1.2.2
   18-CoA-18-oxo-dinor-LTB4 + H2O -> CoA + H+ + omega-carboxy-trinor-LTB4  (mitochondria)
   Genes: ACOT7 or ACOT2 or BAAT or ACOT4 or ACOT1 or ACOT6
   Evidence: PMID 11673457

127. MAR01246, EC 1.1.1.184
   20-COOH-10,11-dihydro-LTB4 + NADP+ -> 20-COOH-LTB4 + H+ + NADPH  (peroxisome)
   Genes: DHRS4 or CBR1 or CBR3
   Evidence: PMID 9862787, 8847485 Closed in the default model.

128. MAR01251, EC 6.2.1.3
   20-COOH-LTB4 + ATP + CoA <-> 20-CoA-20-oxo-LTB4 + AMP + PPi  (peroxisome)
   Genes: ACSL4 or ACSBG1 or ACSL3 or ACSBG2 or SLC27A2 or ACSL1 or ACSL6 or ACSL5 or MEIKIN
   Evidence: PMID 9784915

129. MAR01254, EC 1.3.3.6
   20-CoA-20-oxo-LTB4 + O2 -> (18E)-20-oxo-20-CoA-LTB4 + H2O2  (peroxisome)
   Genes: ACOX3 or ACOX1
   Evidence: PMID 12054595

130. MAR01256, EC 4.2.1.17
   (18E)-20-oxo-20-CoA-LTB4 + H2O -> 20-CoA-20-oxo-18r-hydroxy-LTB4  (peroxisome)
   Genes: HADHA and EHHADH and ECI1 and ECI2
   Evidence: PMID 12054595

131. MAR01258, EC 1.1.1.35, 1.1.1.211
   20-CoA-20-oxo-18r-hydroxy-LTB4 + NAD+ -> 18,20-dioxo-20-CoA-LTB4 + H+ + NADH  (peroxisome)
   Genes: ACAA1 and EHHADH and HSD17B4
   Evidence: PMID 12054595

132. MAR01260, EC 2.3.1.16
   18,20-dioxo-20-CoA-LTB4 + CoA -> 18-CoA-18-oxo-dinor-LTB4 + acetyl-CoA  (peroxisome)
   Genes: ACAA1 and MYO5B
   Evidence: PMID 12054595

133. MAR01262, EC 3.1.2.2
   18-CoA-18-oxo-dinor-LTB4 + H2O -> CoA + H+ + omega-carboxy-trinor-LTB4  (peroxisome)
   Genes: ACOT7 or ACOT2 or BAAT or ACOT4 or ACOT1 or ACOT6
   Evidence: PMID 11673457

134. MAR01250, EC 6.2.1.3
   20-COOH-LTB4 + ATP + CoA -> 20-CoA-20-oxo-LTB4 + AMP + PPi  (endoplasmic reticulum)
   Genes: ACSL4 or ACSBG1 or ACSL3 or ACSBG2 or SLC27A2 or ACSL1 or ACSL6 or ACSL5 or MEIKIN
   Evidence: PMID 9784915 Closed in the default model.

135. MAR01264, EC 6.2.1.3
   10,11-dihydro-LTB4-CoA + AMP + PPi -> 10,11-dihydro-LTB4 + ATP + CoA  (mitochondria)
   Genes: ACSL4 or ACSBG1 or ACSL3 or ACSBG2 or SLC27A2 or ACSL1 or ACSL6 or ACSL5 or MEIKIN
   Evidence: PMID 9784915 Closed in the default model.

136. MAR01265, EC 6.2.1.3
   10,11-dihydro-LTB4-CoA + AMP + PPi -> 10,11-dihydro-LTB4 + ATP + CoA  (endoplasmic reticulum)
   Genes: ACSL4 or ACSBG1 or ACSL3 or ACSBG2 or SLC27A2 or ACSL1 or ACSL6 or ACSL5 or MEIKIN
   Evidence: PMID 9784915 Closed in the default model.

137. MAR01235, EC 1.14.13.30
   10,11-dihydro-LTB4 + H+ + NADPH + O2 -> 20-OH-10,11-dihydro-LTB4 + H2O + NADP+  (endoplasmic reticulum)
   Genes: CYP4F11 or CYP4F22 or CYP4F2 or CYP4F8 or CYP4F3
   Evidence: PMID 9862787, 8244977 Closed in the default model.

138. MAR01237, EC 1.14.13.30
   20-OH-10,11-dihydro-LTB4 + H+ + NADPH + O2 -> 10,11-dihydro-20-dihydroxy-LTB4 + H2O + NADP+  (endoplasmic reticulum)
   Genes: CYP4F11 or CYP4F22 or CYP4F2 or CYP4F8 or CYP4F3
   Evidence: PMID 9862787, 8244977 Closed in the default model.

139. MAR01239, EC 1.14.13.30
   10,11-dihydro-20-dihydroxy-LTB4 + H+ + NADPH + O2 -> 10,11-dihydro-20-trihydroxy-LTB4 + H2O + NADP+  (endoplasmic reticulum)
   Genes: CYP4F11 or CYP4F22 or CYP4F2 or CYP4F8 or CYP4F3
   Evidence: PMID 9862787, 8244977 Closed in the default model.

140. MAR01266, EC 6.2.1.3
   10,11-dihydro-LTB4-CoA + AMP + PPi -> 10,11-dihydro-LTB4 + ATP + CoA  (peroxisome)
   Genes: ACSL4 or ACSBG1 or ACSL3 or ACSBG2 or SLC27A2 or ACSL1 or ACSL6 or ACSL5 or MEIKIN
   Evidence: PMID 9784915 Closed in the default model.

141. MAR01270, EC 1.3.3.6
   10,11-dihydro-LTB4-CoA + O2 -> 5(S),12(R)-dihydroxy-eicosa-2,8-trans-6,14-cis-tetraenoyl-CoA + H2O2  (mitochondria)
   Genes: ACOX3 or ACOX1
   Evidence: PMID 11368003, 9862787

142. MAR01272, EC 4.2.1.17
   5(S),12(R)-dihydroxy-eicosa-2,8-trans-6,14-cis-tetraenoyl-CoA + H2O -> 3(S),5(S),12(R)-trihydroxy-eicosa-8-trans-6,14-cis-trienoyl-CoA  (mitochondria)
   Genes: HADHA and EHHADH and ECHS1
   Evidence: PMID 11368003, 9862787

143. MAR01274, EC 1.1.1.35, 1.1.1.211
   3(S),5(S),12(R)-trihydroxy-eicosa-8-trans-6,14-cis-trienoyl-CoA + NAD+ -> 3-oxo-5(S),12(R)-dihydroxy-eicosa-8-trans-6,14-cis-trienoyl-CoA + H+ + NADH  (mitochondria)
   Genes: HSD17B10 and HADHA and HADH
   Evidence: PMID 11368003, 9862787

144. MAR01276, EC 2.3.1.16, 1.1.1.211
   3-oxo-5(S),12(R)-dihydroxy-eicosa-8-trans-6,14-cis-trienoyl-CoA + CoA -> 3(S),10(R)-OH-octadeca-6-trans-4,12-cis-trienoyl-CoA + acetyl-CoA  (mitochondria)
   Genes: HADHA and HADHB and ACAA2
   Evidence: PMID 9862787, 11368003

145. MAR01278, EC 3.1.2.2
   3(S),10(R)-OH-octadeca-6-trans-4,12-cis-trienoyl-CoA + H2O -> 3(S),10(R)-OH-octadeca-6-trans-4,12-cis-trienoate + CoA + H+  (mitochondria)
   Genes: ACOT7 or ACOT2 or BAAT or ACOT4 or ACOT1 or ACOT6
   Evidence: PMID 11673457

146. MAR01271, EC 1.3.3.6
   10,11-dihydro-LTB4-CoA + O2 -> 5(S),12(R)-dihydroxy-eicosa-2,8-trans-6,14-cis-tetraenoyl-CoA + H2O2  (peroxisome)
   Genes: ACOX3 or ACOX1
   Evidence: PMID 11368003, 9862787

147. MAR01273, EC 4.2.1.17
   5(S),12(R)-dihydroxy-eicosa-2,8-trans-6,14-cis-tetraenoyl-CoA + H2O -> 3(S),5(S),12(R)-trihydroxy-eicosa-8-trans-6,14-cis-trienoyl-CoA  (peroxisome)
   Genes: HADHA and EHHADH and ECI1 and ECI2
   Evidence: PMID 11368003, 9862787

148. MAR01275, EC 1.1.1.35, 1.1.1.211
   3(S),5(S),12(R)-trihydroxy-eicosa-8-trans-6,14-cis-trienoyl-CoA + NAD+ -> 3-oxo-5(S),12(R)-dihydroxy-eicosa-8-trans-6,14-cis-trienoyl-CoA + H+ + NADH  (peroxisome)
   Genes: ACAA1 and EHHADH and HSD17B4
   Evidence: PMID 11368003, 9862787

149. MAR01277, EC 2.3.1.16
   3-oxo-5(S),12(R)-dihydroxy-eicosa-8-trans-6,14-cis-trienoyl-CoA + CoA -> 3(S),10(R)-OH-octadeca-6-trans-4,12-cis-trienoyl-CoA + acetyl-CoA  (peroxisome)
   Genes: ACAA1 and MYO5B
   Evidence: PMID 9862787, 11368003

150. MAR01279, EC 3.1.2.2
   3(S),10(R)-OH-octadeca-6-trans-4,12-cis-trienoyl-CoA + H2O -> 3(S),10(R)-OH-octadeca-6-trans-4,12-cis-trienoate + CoA + H+  (peroxisome)
   Genes: ACOT7 or ACOT2 or BAAT or ACOT4 or ACOT1 or ACOT6
   Evidence: PMID 11673457

151. MAR01280, EC 1.1.1.184
   10,11-dihydro-12-epi-LTB4 + NADP+ -> 10,11-dihydro-12-oxo-LTB4 + H+ + NADPH  (cytosol)
   Genes: DHRS4 or CBR1 or CBR3 Closed in the default model.

152. MAR01281, EC 1.1.1.184
   10,11-dihydro-12-epi-LTB4 + NADP+ -> 10,11-dihydro-12-oxo-LTB4 + H+ + NADPH  (mitochondria)
   Genes: DHRS4 or CBR1 or CBR3 Closed in the default model.

153. MAR01287, EC 1.14.13.34
   H+ + leukotriene E4 + NADPH + O2 -> 20-hydroxy-LTE4 + H2O + NADP+  (peroxisome)
   Evidence: PMID 12054595

154. MAR01288, EC 1.1.1.1
   20-hydroxy-LTE4 + NAD+ -> 20-oxo-LTE4 + H+ + NADH  (peroxisome)
   Genes: ADHFE1 or ADH6 or ADH1A or ADH7 or ADH1B or ADH5 or ADH4 or ADH1C
   Evidence: PMID 12054595

155. MAR01289, EC 1.2.1.3
   20-oxo-LTE4 + H2O + NAD+ -> 20-COOH-LTE4 + 2 H+ + NADH  (peroxisome)
   Genes: ALDH3A2 or ALDH2 or ALDH1B1 or ALDH9A1 or ALDH7A1
   Evidence: PMID 12054595

156. MAR01290, EC 6.2.1.3
   20-COOH-LTE4-CoA + AMP + PPi <-> 20-COOH-LTE4 + ATP + CoA  (peroxisome)
   Genes: ACSL4 or ACSBG1 or ACSL3 or ACSBG2 or SLC27A2 or ACSL1 or ACSL6 or ACSL5 or MEIKIN
   Evidence: PMID 9784915

157. MAR01291, EC 1.3.3.6
   20-COOH-LTE4-CoA + O2 -> (18E)-20-oxo-20-CoA-LTE4 + H2O2  (peroxisome)
   Genes: ACOX3 or ACOX1
   Evidence: PMID 12054595

158. MAR01292, EC 4.2.1.17
   (18E)-20-oxo-20-CoA-LTE4 + H2O -> 18(R)-hydroxy-20-oxo-20-CoA-LTE4  (peroxisome)
   Genes: HADHA and EHHADH and ECI1 and ECI2
   Evidence: PMID 12054595

159. MAR01293, EC 1.1.1.35, 1.1.1.211
   18(R)-hydroxy-20-oxo-20-CoA-LTE4 + NAD+ -> 20-COOH-18-oxo-LTE4-CoA + H+ + NADH  (peroxisome)
   Genes: ACAA1 and EHHADH and HSD17B4
   Evidence: PMID 12054595, 12054595

160. MAR01294, EC 2.3.1.16
   20-COOH-18-oxo-LTE4-CoA + CoA -> acetyl-CoA + omega-COOH-dinor-LTE4-CoA  (peroxisome)
   Genes: ACAA1 and MYO5B
   Evidence: PMID 12054595

161. MAR01295, EC 3.1.2.2
   18-COOH-LTE4 + CoA + H+ <-> H2O + omega-COOH-dinor-LTE4-CoA  (peroxisome)
   Genes: ACOT7 or ACOT2 or BAAT or ACOT4 or ACOT1 or ACOT6
   Evidence: PMID 11673457

162. MAR01296, EC 1.3.3.6
   O2 + omega-COOH-dinor-LTE4-CoA -> 18-COOH-(16E)-dinor-LTE5-CoA + H2O2  (peroxisome)
   Genes: ACAA1 or ACOX3 or ACOX1 or ACOX2
   Evidence: PMID 12054595

163. MAR01297, EC 1.3.1.34
   18-COOH-(15E)-dinor-LTE4-CoA + NADP+ <-> 18-COOH-(16E)-dinor-LTE5-CoA + H+ + NADPH  (peroxisome)
   Genes: DECR1 or DECR2
   Evidence: PMID 12054595

164. MAR01298, EC 5.3.3.8
   16e-18-oxo-18-CoA-dinor-LTE4 <-> 18-COOH-(15E)-dinor-LTE4-CoA  (peroxisome)
   Genes: HADHA and EHHADH and ECI1 and ECI2
   Evidence: PMID 12054595

165. MAR01299, EC 4.2.1.17
   16e-18-oxo-18-CoA-dinor-LTE4 + H2O -> 16(S)-hydroxy-18-oxo-18-CoA-LTE4  (peroxisome)
   Genes: HADHA and EHHADH and ECI1 and ECI2
   Evidence: PMID 12054595

166. MAR01300, EC 1.1.1.35, 1.1.1.211
   16(S)-hydroxy-18-oxo-18-CoA-LTE4 + NAD+ -> 16,18-oxo-18-CoA-dinor-LTE4 + H+ + NADH  (peroxisome)
   Genes: ACAA1 and EHHADH and HSD17B4
   Evidence: PMID 12054595, 12054595

167. MAR01301, EC 2.3.1.16
   16e-18-oxo-18-CoA-dinor-LTE4 + CoA + H2O -> acetyl-CoA + 5 H+ + omega-COOH-tetranor-LTE3-CoA  (peroxisome)
   Genes: ACAA1 and MYO5B

168. MAR01303, EC 1.3.3.6
   3 H+ + O2 + omega-COOH-tetranor-LTE3-CoA -> (13E)-tetranor-16-oxo-16-CoA-LTE4 + H2O2  (peroxisome)
   Genes: ACOX3 or ACOX1

169. MAR01304, EC 3.1.2.2
   (13E)-tetranor-16-oxo-16-CoA-LTE4 + H2O -> (13E)-tetranor-16-carboxy-LTE4 + CoA + H+  (peroxisome)
   Genes: ACOT7 or ACOT2 or BAAT or ACOT4 or ACOT1 or ACOT6
   Evidence: PMID 11673457